One subsystem of Lactobacillus reuteri lpuph (Tjmoutinho/Lactobacillus), a genome-scale metabolic model of Limosilactobacillus reuteri subsp. murium: 16 reactions and 12 genes.
The model file names no subsystems; reactions are grouped by the subsystem or pathway that their identifiers have in BiGG, VMH, KEGG or MetaCyc, so a group may be only a fragment of its pathway.

- ATP + L-Glutamate ⇌ ADP + L-Glutamyl 5-phosphate in the cytosol. ATP:L-glutamate 5-phosphotransferase (EC 2.7.2.11), encoded by 863368_._3_._peg_._1135.
- NADPH + H+ + L-Glutamyl 5-phosphate → NADP + Phosphate + L-Glutamate5-semialdehyde in the cytosol. L-glutamate-5-semialdehyde:NADP+ 5-oxidoreductase (phosphorylating) (EC 1.2.1.41), encoded by 863368_._3_._peg_._1134.
- L-Glutamate5-semialdehyde → H2O + H+ + 1-Pyrroline-5-carboxylate in the cytosol. L-glutamate 5-semialdehyde dehydratase (spontaneous), no gene assigned.
- NADP + L-Proline ⇌ NADPH + 2 H+ + 1-Pyrroline-5-carboxylate in the cytosol. L-Proline:NADP+ 5-oxidoreductase (EC 1.5.1.2), encoded by 863368_._3_._peg_._1133 or 863368_._3_._peg_._1262.
- NAD + L-Proline ⇌ NADH + 2 H+ + 1-Pyrroline-5-carboxylate in the cytosol. L-Proline:NAD+ 5-oxidoreductase (EC 1.5.1.2), encoded by 863368_._3_._peg_._1133 or 863368_._3_._peg_._1262.
- L-Glutamate + L-Glutamate5-semialdehyde → 2-Oxoglutarate + Ornithine in the cytosol. L-Ornithine:2-oxo-acid aminotransferase (EC 2.6.1.13), no gene assigned.
- Ornithine + H+ → CO2 + Putrescine in the cytosol. L-ornithine carboxy-lyase (putrescine-forming) (EC 4.1.1.17), encoded by 863368_._3_._peg_._1643.
- H2O + N-Acetylornithine ⇌ Acetate + Ornithine in the cytosol. N2-Acetyl-L-ornithine amidohydrolase (EC 3.5.1.14, 3.5.1.16), encoded by 863368_._3_._peg_._1351 or 863368_._3_._peg_._1617.
- Ornithine + Carbamoylphosphate → Phosphate + H+ + Citrulline in the cytosol. Carbamoyl-phosphate:L-ornithine carbamoyltransferase (EC 2.1.3.3), encoded by 863368_._3_._peg_._1474.
- H2O + NADP + gamma-glutamyl-gamma-butyraldehyde → NADPH + 2 H+ + gamma-Glutamyl-GABA in the cytosol. gamma-glutamyl-gamma aminobutyric acid dehydrogenase (EC 1.2.1.-), encoded by 863368_._3_._peg_._1649.
- H2O + L-Arginine → NH3 + Citrulline in the cytosol. L-Arginine iminohydrolase (EC 3.5.3.6), encoded by 863368_._3_._peg_._1502 or 863368_._3_._peg_._1502.
- H2O + 4-Guanidinobutanamide → NH3 + 4-Guanidinobutanoate in the cytosol. 4-Guanidinobutanamide amidohydrolase (EC 3.5.1.4), encoded by 863368_._3_._peg_._1136.
- H2O + 4-Guanidinobutanoate ⇌ Urea + GABA in the cytosol. 4-Guanidinobutanoate amidinohydrolase (EC 3.5.3.7), encoded by 863368_._3_._peg_._1958.
- H2O + NAD + 4-Aminobutanal → NADH + 2 H+ + GABA in the cytosol. 4-aminobutanal:NAD+ 1-oxidoreductase (EC 1.2.1.-, 1.2.1.19, 1.2.1.3), encoded by 863368_._3_._peg_._1649.
- H2O + NAD + gamma-glutamyl-gamma-butyraldehyde → NADH + 2 H+ + gamma-Glutamyl-GABA in the cytosol. rxn05126 (EC 1.2.1.-), encoded by 863368_._3_._peg_._1649.
- 2 H2O + 2 H+ + N2-Succinyl-L-arginine → CO2 + 2 NH3 + N2-Succinyl-L-ornithine in the cytosol. N2-succinyl-L-arginine iminohydrolase (decarboxylating) (EC 2.6.1.69, 3.5.3.23), encoded by 863368_._3_._peg_._1502.

Subsystem: Arginine and proline metabolism